One subsystem of 2015_05_07_model (marichards/methanococcus), a genome-scale metabolic model of an organism or community that the file does not name: 3 reactions and 1 gene.
The model file names no subsystems; reactions are grouped by the subsystem or pathway that their identifiers have in BiGG, VMH, KEGG or MetaCyc, so a group may be only a fragment of its pathway.

1. 5,6,7,8-Tetrahydrofolate:NADP+ oxidoreductase, EC 1.5.1.3
   H + NADPH + Dihydrofolate => NADP + Tetrahydrofolate  (cytosol)

2. 5-methyltetrahydrofolate:NAD+ oxidoreductase, EC 1.5.1.20
   H + NADH + 5-10-Methylenetetrahydrofolate => NAD + 5-Methyltetrahydrofolate  (cytosol)
   Genes: mmp0981

3. dihydrofolate reductase, EC 1.5.1.3
   2 H + 2 NADPH + Folate => 2 NADP + Tetrahydrofolate  (cytosol)

Subsystem: One carbon pool by folate